Pathway: Biosynthesis of secondary metabolites - Blattabacterium sp. (Blaberus giganteus) (part 1 of 2)
KEGG pathway bbg01110
Organism: Blattabacterium sp. (Blaberus giganteus) (Prokaryotes > Bacteria > Bacteroidota > Blattabacterium)
Derived from the reference map by orthology, which does not show that the pathway is active here.
Class: Pathway map

Histidine biosynthesis, PRPP => histidine (module M00026, complete in this genome)
(1) 5-Phospho-alpha-D-ribose 1-diphosphate <=> 1-(5-Phospho-D-ribosyl)-ATP. 1-(5-Phospho-D-ribosyl)-ATP + Diphosphate <=> ATP + 5-Phospho-alpha-D-ribose 1-diphosphate (R01071, EC 2.4.2.17). Catalysed by ATP phosphoribosyltransferase: hisG (BGIGA_203).
(2) 1-(5-Phospho-D-ribosyl)-ATP <=> Phosphoribosyl-AMP. 1-(5-Phospho-D-ribosyl)-ATP + H2O <=> Phosphoribosyl-AMP + Diphosphate (R04035, EC 3.6.1.31). Catalysed by phosphoribosyl-AMP cyclohydrolase / phosphoribosyl-ATP pyrophosphohydrolase: hisI (BGIGA_196).
(3) Phosphoribosyl-AMP <=> 5-(5-Phospho-D-ribosylaminoformimino)-1-(5-phosphoribosyl)-imidazole-4-carboxamide. Phosphoribosyl-AMP + H2O <=> 5-(5-Phospho-D-ribosylaminoformimino)-1-(5-phosphoribosyl)-imidazole-4-carboxamide (R04037, EC 3.5.4.19). Catalysed by phosphoribosyl-AMP cyclohydrolase / phosphoribosyl-ATP pyrophosphohydrolase: hisI.
(4) 5-(5-Phospho-D-ribosylaminoformimino)-1-(5-phosphoribosyl)-imidazole-4-carboxamide <=> N-(5'-Phospho-D-1'-ribulosylformimino)-5-amino-1-(5''-phospho-D-ribosyl)-4-imidazolecarboxamide (R04640, EC 5.3.1.16). Catalysed by phosphoribosylformimino-5-aminoimidazole carboxamide ribotide isomerase: hisA (BGIGA_198).
(5) N-(5'-Phospho-D-1'-ribulosylformimino)-5-amino-1-(5''-phospho-D-ribosyl)-4-imidazolecarboxamide <=> D-erythro-1-(Imidazol-4-yl)glycerol 3-phosphate. N-(5'-Phospho-D-1'-ribulosylformimino)-5-amino-1-(5''-phospho-D-ribosyl)-4-imidazolecarboxamide + L-Glutamine <=> D-erythro-1-(Imidazol-4-yl)glycerol 3-phosphate + 1-(5'-Phosphoribosyl)-5-amino-4-imidazolecarboxamide + L-Glutamate (R04558, EC 4.3.2.10). Catalysed by imidazole glycerol-phosphate synthase subunit HisF: hisF (BGIGA_197); imidazole glycerol-phosphate synthase subunit HisH: hisH (BGIGA_199).
(6) D-erythro-1-(Imidazol-4-yl)glycerol 3-phosphate <=> 3-(Imidazol-4-yl)-2-oxopropyl phosphate. D-erythro-1-(Imidazol-4-yl)glycerol 3-phosphate <=> 3-(Imidazol-4-yl)-2-oxopropyl phosphate + H2O (R03457, EC 4.2.1.19). Catalysed by imidazoleglycerol-phosphate dehydratase / histidinol-phosphatase: hisB (BGIGA_200).
(7) 3-(Imidazol-4-yl)-2-oxopropyl phosphate <=> L-Histidinol phosphate. L-Histidinol phosphate + 2-Oxoglutarate <=> 3-(Imidazol-4-yl)-2-oxopropyl phosphate + L-Glutamate (R03243, EC 2.6.1.9). Catalysed by histidinol-phosphate aminotransferase: hisC (BGIGA_201).
(8) L-Histidinol phosphate <=> L-Histidinol. L-Histidinol phosphate + H2O <=> L-Histidinol + Orthophosphate (R03013, EC 3.1.3.15). Catalysed by imidazoleglycerol-phosphate dehydratase / histidinol-phosphatase: hisB.
(9) L-Histidinol <=> L-Histidinal. L-Histidinol + NAD+ <=> L-Histidinal + NADH + H+ (R03012, EC 1.1.1.23). Catalysed by histidinol dehydrogenase: hisD (BGIGA_202).
(10) L-Histidinal <=> L-Histidine. L-Histidinal + H2O + NAD+ <=> L-Histidine + NADH + H+ (R01163, EC 1.1.1.23). Catalysed by histidinol dehydrogenase: hisD.

Lysine biosynthesis, DAP aminotransferase pathway, aspartate => lysine (module M00527, complete in this genome)
(1) L-Aspartate <=> 4-Phospho-L-aspartate. ATP + L-Aspartate <=> ADP + 4-Phospho-L-aspartate (R00480, EC 2.7.2.4). Catalysed by bifunctional aspartokinase / homoserine dehydrogenase 1: thrA (BGIGA_135).
(2) 4-Phospho-L-aspartate <=> L-Aspartate 4-semialdehyde. L-Aspartate 4-semialdehyde + Orthophosphate + NADP+ <=> 4-Phospho-L-aspartate + NADPH + H+ (R02291, EC 1.2.1.11). Catalysed by aspartate-semialdehyde dehydrogenase: asd (BGIGA_335).
(3) L-Aspartate 4-semialdehyde <=> (2S,4S)-4-Hydroxy-2,3,4,5-tetrahydrodipicolinate. L-Aspartate 4-semialdehyde + Pyruvate <=> (2S,4S)-4-Hydroxy-2,3,4,5-tetrahydrodipicolinate + H2O (R10147, EC 4.3.3.7). Catalysed by 4-hydroxy-tetrahydrodipicolinate synthase: dapA (BGIGA_416).
(4) (2S,4S)-4-Hydroxy-2,3,4,5-tetrahydrodipicolinate <=> 2,3,4,5-Tetrahydrodipicolinate. 2,3,4,5-Tetrahydrodipicolinate + NAD+ + H2O <=> (2S,4S)-4-Hydroxy-2,3,4,5-tetrahydrodipicolinate + NADH + H+ (R04198, EC 1.17.1.8). Catalysed by 4-hydroxy-tetrahydrodipicolinate reductase: dapB (BGIGA_088). Alternatively: 2,3,4,5-Tetrahydrodipicolinate + NADP+ + H2O <=> (2S,4S)-4-Hydroxy-2,3,4,5-tetrahydrodipicolinate + NADPH + H+ (R04199, EC 1.17.1.8). Catalysed by 4-hydroxy-tetrahydrodipicolinate reductase: dapB.
(5) 2,3,4,5-Tetrahydrodipicolinate <=> LL-2,6-Diaminoheptanedioate. LL-2,6-Diaminoheptanedioate + 2-Oxoglutarate <=> 2,3,4,5-Tetrahydrodipicolinate + L-Glutamate + H2O (R07613, EC 2.6.1.83). Catalysed by LL-diaminopimelate aminotransferase: tyrB (BGIGA_292).
(6) LL-2,6-Diaminoheptanedioate <=> meso-2,6-Diaminoheptanedioate (R02735, EC 5.1.1.7). Catalysed by diaminopimelate epimerase: dapF (BGIGA_238).
(7) meso-2,6-Diaminoheptanedioate <=> L-Lysine. meso-2,6-Diaminoheptanedioate <=> L-Lysine + CO2 (R00451, EC 4.1.1.20). Catalysed by diaminopimelate decarboxylase: lysA (BGIGA_303).

Tryptophan biosynthesis, chorismate => tryptophan (module M00023, complete in this genome)
(1) Chorismate <=> Anthranilate. Chorismate + Ammonia <=> Anthranilate + Pyruvate + H2O (R00985, EC 4.1.3.27). Catalysed by anthranilate synthase component I: trpE (BGIGA_216); anthranilate synthase component II: trpG (BGIGA_215). Alternatively: Chorismate + L-Glutamine <=> Anthranilate + Pyruvate + L-Glutamate (R00986, EC 4.1.3.27). Catalysed by anthranilate synthase component I: trpE; anthranilate synthase component II: trpG.
(2) Anthranilate <=> N-(5-Phospho-D-ribosyl)anthranilate. N-(5-Phospho-D-ribosyl)anthranilate + Diphosphate <=> Anthranilate + 5-Phospho-alpha-D-ribose 1-diphosphate (R01073, EC 2.4.2.18). Catalysed by anthranilate phosphoribosyltransferase: trpD (BGIGA_214).
(3) N-(5-Phospho-D-ribosyl)anthranilate <=> 1-(2-Carboxyphenylamino)-1-deoxy-D-ribulose 5-phosphate (R03509, EC 5.3.1.24). Catalysed by phosphoribosylanthranilate isomerase: trpF (BGIGA_212).
(4) 1-(2-Carboxyphenylamino)-1-deoxy-D-ribulose 5-phosphate <=> Indoleglycerol phosphate. 1-(2-Carboxyphenylamino)-1-deoxy-D-ribulose 5-phosphate <=> Indoleglycerol phosphate + CO2 + H2O (R03508, EC 4.1.1.48). Catalysed by indole-3-glycerol phosphate synthase: trpC (BGIGA_213).
(5) Indoleglycerol phosphate <=> L-Tryptophan. L-Serine + Indoleglycerol phosphate <=> L-Tryptophan + D-Glyceraldehyde 3-phosphate + H2O (R02722, EC 4.2.1.20). Catalysed by tryptophan synthase alpha chain: trpA (BGIGA_210); tryptophan synthase beta chain: trpB (BGIGA_211).

Threonine biosynthesis, aspartate => homoserine => threonine (module M00018, complete in this genome)
(1) L-Aspartate <=> 4-Phospho-L-aspartate. Reaction R00480 (thrA), as in step 1 of module M00527.
(2) 4-Phospho-L-aspartate <=> L-Aspartate 4-semialdehyde. Reaction R02291 (asd), as in step 2 of module M00527.
(3) L-Aspartate 4-semialdehyde <=> L-Homoserine. L-Homoserine + NAD+ <=> L-Aspartate 4-semialdehyde + NADH + H+ (R01773, EC 1.1.1.3). Catalysed by bifunctional aspartokinase / homoserine dehydrogenase 1: thrA. Alternatively: L-Homoserine + NADP+ <=> L-Aspartate 4-semialdehyde + NADPH + H+ (R01775, EC 1.1.1.3). Catalysed by bifunctional aspartokinase / homoserine dehydrogenase 1: thrA.
(4) L-Homoserine <=> O-Phospho-L-homoserine. ATP + L-Homoserine <=> ADP + O-Phospho-L-homoserine (R01771, EC 2.7.1.39). Catalysed by homoserine kinase: thrB (BGIGA_136).
(5) O-Phospho-L-homoserine <=> L-Threonine. O-Phospho-L-homoserine + H2O <=> L-Threonine + Orthophosphate (R01466, EC 4.2.3.1). Catalysed by threonine synthase: thrC (BGIGA_137).

Leucine biosynthesis, 2-oxoisovalerate => 2-oxoisocaproate (module M00432, complete in this genome)
(1) 3-Methyl-2-oxobutanoic acid + Acetyl-CoA <=> alpha-Isopropylmalate. alpha-Isopropylmalate + CoA <=> Acetyl-CoA + 3-Methyl-2-oxobutanoic acid + H2O (R01213, EC 2.3.3.13). Catalysed by 2-isopropylmalate synthase: leuA (BGIGA_559).
(2) alpha-Isopropylmalate <=> (2R,3S)-3-Isopropylmalate. alpha-Isopropylmalate <=> 2-Isopropylmaleate + H2O (R03968, EC 4.2.1.33). Catalysed by 3-isopropylmalate/(R)-2-methylmalate dehydratase large subunit: leuC (BGIGA_558); 3-isopropylmalate/(R)-2-methylmalate dehydratase small subunit: leuD (BGIGA_557). Then: (2R,3S)-3-Isopropylmalate <=> 2-Isopropylmaleate + H2O (R04001, EC 4.2.1.33). Catalysed by 3-isopropylmalate/(R)-2-methylmalate dehydratase large subunit: leuC; 3-isopropylmalate/(R)-2-methylmalate dehydratase small subunit: leuD.
(3) (2R,3S)-3-Isopropylmalate => 4-Methyl-2-oxopentanoate. (2R,3S)-3-Isopropylmalate + NAD+ <=> (2S)-2-Isopropyl-3-oxosuccinate + NADH + H+ (R04426, EC 1.1.1.85). Catalysed by 3-isopropylmalate dehydrogenase: leuB (BGIGA_556). Then: 4-Methyl-2-oxopentanoate + CO2 <=> (2S)-2-Isopropyl-3-oxosuccinate (R01652). Non-enzymatic.

Cysteine biosynthesis, serine => cysteine (module M00021, complete in this genome)
(1) L-Serine <=> O-Acetyl-L-serine. L-Serine + Acetyl-CoA <=> O-Acetyl-L-serine + CoA (R00586, EC 2.3.1.30). Catalysed by serine O-acetyltransferase: cysE (BGIGA_354).
(2) O-Acetyl-L-serine + Hydrogen sulfide <=> L-Cysteine. O-Acetyl-L-serine + Hydrogen sulfide <=> L-Cysteine + Acetate (R00897, EC 2.5.1.47). Catalysed by cysteine synthase: cysK (BGIGA_353).

Valine/isoleucine biosynthesis, pyruvate => valine / 2-oxobutanoate => isoleucine (module M00019, partly present)
(1) Pyruvate <=> (S)-2-Acetolactate. (S)-2-Acetolactate + CO2 <=> 2 Pyruvate (R00226, EC 2.2.1.6). Catalysed by acetolactate synthase I/II/III large subunit: ilvB (BGIGA_083).
(2) (S)-2-Acetolactate <=> 3-Hydroxy-3-methyl-2-oxobutanoic acid (R05071, EC 1.1.1.86). Catalysed by ketol-acid reductoisomerase: ilvC (BGIGA_085).
(3) 3-Hydroxy-3-methyl-2-oxobutanoic acid <=> (R)-2,3-Dihydroxy-3-methylbutanoate. (R)-2,3-Dihydroxy-3-methylbutanoate + NADP+ <=> 3-Hydroxy-3-methyl-2-oxobutanoic acid + NADPH + H+ (R04440, EC 1.1.1.86). Catalysed by ketol-acid reductoisomerase: ilvC.
  Alternative to steps 2-3: (S)-2-Acetolactate => (R)-2,3-Dihydroxy-3-methylbutanoate. (R)-2,3-Dihydroxy-3-methylbutanoate + NADP+ <=> (S)-2-Acetolactate + NADPH + H+ (R04439, EC 1.1.1.86). Catalysed by ketol-acid reductoisomerase: ilvC.
(4) (R)-2,3-Dihydroxy-3-methylbutanoate <=> 3-Methyl-2-oxobutanoic acid. (R)-2,3-Dihydroxy-3-methylbutanoate <=> 3-Methyl-2-oxobutanoic acid + H2O (R04441, EC 4.2.1.9). Catalysed by dihydroxy-acid dehydratase: ilvD (BGIGA_082).
(5) 3-Methyl-2-oxobutanoic acid <=> L-Valine. L-Valine + 2-Oxoglutarate <=> 3-Methyl-2-oxobutanoic acid + L-Glutamate (R01214, EC 2.6.1.42). Catalysed by branched-chain amino acid aminotransferase: ilvE (BGIGA_181).
(6) New starting compound: 2-Oxobutanoate <=> (S)-2-Aceto-2-hydroxybutanoate. Pyruvate + 2-Oxobutanoate <=> (S)-2-Aceto-2-hydroxybutanoate + CO2 (R08648, EC 2.2.1.6). Catalysed by acetolactate synthase I/II/III large subunit: ilvB.
(7) (S)-2-Aceto-2-hydroxybutanoate <=> (R)-3-Hydroxy-3-methyl-2-oxopentanoate (R05069, EC 1.1.1.86). Catalysed by ketol-acid reductoisomerase: ilvC.
(8) (R)-3-Hydroxy-3-methyl-2-oxopentanoate <=> (R)-2,3-Dihydroxy-3-methylpentanoate. (R)-2,3-Dihydroxy-3-methylpentanoate + NADP+ <=> (R)-3-Hydroxy-3-methyl-2-oxopentanoate + NADPH + H+ (R05068, EC 1.1.1.86). Catalysed by ketol-acid reductoisomerase: ilvC.
(9) (R)-2,3-Dihydroxy-3-methylpentanoate <=> (S)-3-Methyl-2-oxopentanoic acid. (R)-2,3-Dihydroxy-3-methylpentanoate <=> (S)-3-Methyl-2-oxopentanoic acid + H2O (R05070, EC 4.2.1.9). Catalysed by dihydroxy-acid dehydratase: ilvD.
(10) (S)-3-Methyl-2-oxopentanoic acid <=> L-Isoleucine. L-Isoleucine + 2-Oxoglutarate <=> (S)-3-Methyl-2-oxopentanoic acid + L-Glutamate (R02199, EC 2.6.1.42). Catalysed by branched-chain amino acid aminotransferase: ilvE.

Menaquinone biosynthesis, chorismate (+ polyprenyl-PP) => menaquinol (module M00116, partly present)
(1) Chorismate <=> Isochorismate (R01717, EC 5.4.4.2). Catalysed by isochorismate synthase: entC (BGIGA_434).
(2) Isochorismate <=> 2-Succinyl-5-enolpyruvyl-6-hydroxy-3-cyclohexene-1-carboxylate. Isochorismate + 2-Oxoglutarate <=> 2-Succinyl-5-enolpyruvyl-6-hydroxy-3-cyclohexene-1-carboxylate + CO2 (R08165, EC 2.2.1.9). Catalysed by 2-succinyl-5-enolpyruvyl-6-hydroxy-3-cyclohexene-1-carboxylate synthase: menD (BGIGA_570).
(3) 2-Succinyl-5-enolpyruvyl-6-hydroxy-3-cyclohexene-1-carboxylate <=> (1R,6R)-6-Hydroxy-2-succinylcyclohexa-2,4-diene-1-carboxylate. Reaction R08166. No gene is listed for this step.
(4) (1R,6R)-6-Hydroxy-2-succinylcyclohexa-2,4-diene-1-carboxylate <=> 2-Succinylbenzoate. Reaction R04031. No gene is listed for this step.
(5) 2-Succinylbenzoate <=> 2-Succinylbenzoyl-CoA. ATP + 2-Succinylbenzoate + CoA <=> AMP + Diphosphate + 2-Succinylbenzoyl-CoA (R04030, EC 6.2.1.26). Catalysed by o-succinylbenzoate---CoA ligase: menE (BGIGA_356).
(6) 2-Succinylbenzoyl-CoA <=> 1,4-Dihydroxy-2-naphthoyl-CoA. 2-Succinylbenzoyl-CoA <=> 1,4-Dihydroxy-2-naphthoyl-CoA + H2O (R07263, EC 4.1.3.36). Catalysed by naphthoate synthase: menB (BGIGA_360).
(7) 1,4-Dihydroxy-2-naphthoyl-CoA <=> 1,4-Dihydroxy-2-naphthoate. 1,4-Dihydroxy-2-naphthoyl-CoA + H2O <=> 1,4-Dihydroxy-2-naphthoate + CoA (R07262, EC 3.1.2.28). Catalysed by 1,4-dihydroxy-2-naphthoyl-CoA hydrolase: BGIGA_435.
(8) 1,4-Dihydroxy-2-naphthoate + all-trans-Polyprenyl diphosphate <=> Demethylmenaquinol. all-trans-Polyprenyl diphosphate + 1,4-Dihydroxy-2-naphthoate <=> Demethylmenaquinol + Diphosphate + CO2 (R10757, EC 2.5.1.74). Catalysed by 1,4-dihydroxy-2-naphthoate polyprenyltransferase: menA (BGIGA_359).
(9) Demethylmenaquinol <=> Menaquinol. Demethylmenaquinol + S-Adenosyl-L-methionine <=> Menaquinol + S-Adenosyl-L-homocysteine (R09736, EC 2.1.1.163). Catalysed by demethylmenaquinone methyltransferase / 2-methoxy-6-polyprenyl-1,4-benzoquinol methylase: ubiE (BGIGA_516).

Shikimate pathway, phosphoenolpyruvate + erythrose-4P => chorismate (module M00022, partly present)
(1) Phosphoenolpyruvate + D-Erythrose 4-phosphate <=> 2-Dehydro-3-deoxy-D-arabino-heptonate 7-phosphate. Reaction R01826. No gene is listed for this step.
(2) 2-Dehydro-3-deoxy-D-arabino-heptonate 7-phosphate <=> 3-Dehydroquinate. 2-Dehydro-3-deoxy-D-arabino-heptonate 7-phosphate <=> 3-Dehydroquinate + Orthophosphate (R03083, EC 4.2.3.4). Catalysed by 3-dehydroquinate synthase: aroB (BGIGA_143).
(3) 3-Dehydroquinate <=> 3-Dehydroshikimate. 3-Dehydroquinate <=> 3-Dehydroshikimate + H2O (R03084, EC 4.2.1.10). Catalysed by 3-dehydroquinate dehydratase II: aroD (BGIGA_543).
(4) 3-Dehydroshikimate <=> Shikimate. Reaction R02413. No gene is listed for this step.
(5) Shikimate <=> Shikimate 3-phosphate. ATP + Shikimate <=> ADP + Shikimate 3-phosphate (R02412, EC 2.7.1.71). Catalysed by shikimate kinase: aroK (BGIGA_206).
(6) Shikimate 3-phosphate <=> 5-O-(1-Carboxyvinyl)-3-phosphoshikimate. Phosphoenolpyruvate + Shikimate 3-phosphate <=> Orthophosphate + 5-O-(1-Carboxyvinyl)-3-phosphoshikimate (R03460, EC 2.5.1.19). Catalysed by 3-phosphoshikimate 1-carboxyvinyltransferase: aroA (BGIGA_229).
(7) 5-O-(1-Carboxyvinyl)-3-phosphoshikimate <=> Chorismate. 5-O-(1-Carboxyvinyl)-3-phosphoshikimate <=> Chorismate + Orthophosphate (R01714, EC 4.2.3.5). Catalysed by chorismate synthase: aroC (BGIGA_441).

Glyoxylate cycle (module M00012, partly present)
(1) Acetyl-CoA + Oxaloacetate <=> Citrate. Citrate + CoA <=> Acetyl-CoA + H2O + Oxaloacetate (R00351, EC 2.3.3.1). Catalysed by citrate synthase: gltA (BGIGA_099).
(2) Citrate <=> cis-Aconitate. Citrate <=> cis-Aconitate + H2O (R01325, EC 4.2.1.3). Catalysed by aconitate hydratase A / 2-methylisocitrate dehydratase: acnA (BGIGA_608).
(3) cis-Aconitate <=> Isocitrate. Isocitrate <=> cis-Aconitate + H2O (R01900, EC 4.2.1.3). Catalysed by aconitate hydratase A / 2-methylisocitrate dehydratase: acnA.
(4) Isocitrate <=> Glyoxylate. Reaction R00479. No gene is listed for this step.
(5) Acetyl-CoA + Glyoxylate => (S)-Malate. Reaction R00472 or R00473 then R10612. No gene is listed for this step.
(6) (S)-Malate <=> Oxaloacetate. (S)-Malate + NAD+ <=> Oxaloacetate + NADH + H+ (R00342, EC 1.1.1.37). Catalysed by malate dehydrogenase: mdh (BGIGA_024).

Phenylalanine biosynthesis, chorismate => phenylpyruvate => phenylalanine (module M00024, partly present)
(1) Chorismate <=> Prephenate (R01715, EC 5.4.99.5). Catalysed by chorismate mutase: aroG (BGIGA_290).
(2) Prephenate <=> Phenylpyruvate. Prephenate <=> Phenylpyruvate + H2O + CO2 (R01373, EC 4.2.1.51). Catalysed by prephenate dehydratase: pheA (BGIGA_293).
(3) Phenylpyruvate <=> L-Phenylalanine. L-Phenylalanine + 2-Oxoglutarate <=> Phenylpyruvate + L-Glutamate (R00694, EC 2.6.1.1, 2.6.1.9). Catalysed by aspartate aminotransferase: aspC (BGIGA_279); histidinol-phosphate aminotransferase: hisC.

Ornithine-ammonia cycle (module M00978, partly present)
(1) Ammonia <=> L-Glutamine. Reaction R00253. No gene is listed for this step.
(2) L-Glutamine <=> Carbamoyl phosphate. 2 ATP + L-Glutamine + HCO3- + H2O <=> 2 ADP + Orthophosphate + L-Glutamate + Carbamoyl phosphate (R00575, EC 6.3.5.5). Catalysed by carbamoyl-phosphate synthase large subunit: carB (BGIGA_316); carbamoyl-phosphate synthase small subunit: carA (BGIGA_317).
(3) Carbamoyl phosphate <=> L-Citrulline. Reaction R01398. No gene is listed for this step.
(4) L-Citrulline <=> N-(L-Arginino)succinate. ATP + L-Citrulline + L-Aspartate <=> AMP + Diphosphate + N-(L-Arginino)succinate (R01954, EC 6.3.4.5). Catalysed by argininosuccinate synthase: argA (BGIGA_320).
(5) N-(L-Arginino)succinate <=> L-Arginine. N-(L-Arginino)succinate <=> Fumarate + L-Arginine (R01086, EC 4.3.2.1). Catalysed by argininosuccinate lyase: argH (BGIGA_271).
(6) L-Arginine <=> CO2 + Ammonia. Reaction R13308. No gene is listed for this step.

Further reactions
  (R)-Mevalonate <=> (R)-5-Phosphomevalonate. ATP + (R)-Mevalonate <=> ADP + (R)-5-Phosphomevalonate (R02245, EC 2.7.1.36). Catalysed by mevalonate kinase: mvaK (BGIGA_541).
  Isopentenyl diphosphate <=> Dimethylallyl diphosphate (R01123, EC 5.3.3.2). Catalysed by isopentenyl-diphosphate Delta-isomerase: idi (BGIGA_436).
  L-Glutamate <=> L-Glutamyl-tRNA(Glu). tRNA(Glu) + L-Glutamate + ATP <=> L-Glutamyl-tRNA(Glu) + Diphosphate + AMP (R05578, EC 6.1.1.17). Catalysed by glutamyl-tRNA synthetase: gltX (BGIGA_298).
  Hydroxymethylbilane <=> Uroporphyrinogen III. Hydroxymethylbilane <=> Uroporphyrinogen III + H2O (R03165, EC 4.2.1.75). Catalysed by uroporphyrinogen-III synthase: hemD (BGIGA_343).
  Glycine <=> Ammonia. Glycine + Tetrahydrofolate + NAD+ <=> 5,10-Methylenetetrahydrofolate + Ammonia + CO2 + NADH + H+ (R01221, EC 1.4.1.27). Catalysed by glycine cleavage system P protein (glycine dehydrogenase): gcvP (BGIGA_025); dihydrolipoyl dehydrogenase: lpdA (BGIGA_412), lpdA (BGIGA_479); glycine cleavage system T protein (aminomethyltransferase): gcvT (BGIGA_438); glycine cleavage system H protein: gcvH (BGIGA_219).
  2,5-Diamino-6-(5-phospho-D-ribosylamino)pyrimidin-4(3H)-one <=> 5-Amino-6-(5'-phosphoribosylamino)uracil. 2,5-Diamino-6-(5-phospho-D-ribosylamino)pyrimidin-4(3H)-one + H2O <=> 5-Amino-6-(5'-phosphoribosylamino)uracil + Ammonia (R03459, EC 3.5.4.26). Catalysed by diaminohydroxyphosphoribosylaminopyrimidine deaminase / 5-amino-6-(5-phosphoribosylamino)uracil reductase: ribD (BGIGA_483).
  5-Amino-6-(5'-phosphoribosylamino)uracil <=> 5-Amino-6-(5'-phospho-D-ribitylamino)uracil. 5-Amino-6-(5'-phospho-D-ribitylamino)uracil + NADP+ <=> 5-Amino-6-(5'-phosphoribosylamino)uracil + NADPH + H+ (R03458, EC 1.1.1.193). Catalysed by diaminohydroxyphosphoribosylaminopyrimidine deaminase / 5-amino-6-(5-phosphoribosylamino)uracil reductase: ribD.
  D-Ribulose 5-phosphate <=> L-3,4-Dihydroxybutan-2-one 4-phosphate. D-Ribulose 5-phosphate <=> L-3,4-Dihydroxybutan-2-one 4-phosphate + Formate (R07281, EC 4.1.99.12). Catalysed by 3,4-dihydroxy 2-butanone 4-phosphate synthase: ribBA (BGIGA_310).
  5-Amino-6-(1-D-ribitylamino)uracil + L-3,4-Dihydroxybutan-2-one 4-phosphate <=> 6,7-Dimethyl-8-(D-ribityl)lumazine. 5-Amino-6-(1-D-ribitylamino)uracil + L-3,4-Dihydroxybutan-2-one 4-phosphate <=> 6,7-Dimethyl-8-(D-ribityl)lumazine + 2 H2O + Orthophosphate (R04457, EC 2.5.1.78). Catalysed by 6,7-dimethyl-8-ribityllumazine synthase: ribE (BGIGA_092).
  6,7-Dimethyl-8-(D-ribityl)lumazine <=> Riboflavin. 2 6,7-Dimethyl-8-(D-ribityl)lumazine <=> Riboflavin + 5-Amino-6-(1-D-ribitylamino)uracil (R00066, EC 2.5.1.9). Catalysed by riboflavin synthase: ribC (BGIGA_550).
  Riboflavin <=> FMN. ATP + Riboflavin <=> ADP + FMN (R00549, EC 2.7.1.26). Catalysed by riboflavin kinase / FMN adenylyltransferase: ribF (BGIGA_554).
